Reactions with no subsystem in Eubacterium siraeum 70/3
Subsystem of Path2Models BMID000000142349, a genome-scale metabolic model of Eubacterium siraeum 70/3. It holds 14 reactions and 21 genes.

reaction | equation | compartment | EC | gene rule | PMID
O3-acetyl-L-serine:thiosulfate 2-amino-2-carboxyethyltransferase (reducing, L-cysteine-forming) | H(+) + thioredoxin + trioxidosulfanidosulfate(1-) + O-acetyl-L-serine zwitterion <=> thioredoxin disulfide + acetate + L-cysteine zwitterion + HSO(3)(-) | intracellular | 2.5.1.47, 2.5.1.49, 4.2.99.8 | EUS_26760 or EUS_26030 | -
citrate oxaloacetate-lyase (forming acetate from the pro-S carboxymethyl group of citrate) | citrate <=> acetate + oxaloacetate | intracellular | 4.1.3.6 | EUS_25130 | -
2-Acetolactate pyruvate-lyase (carboxylating) | pyruvate + 2-Hydroxyethyl-ThPP <=> H(+) + 2-acetyllactate + Thiamine diphosphate | intracellular | 2.2.1.6 | EUS_00530 or EUS_00540 or EUS_04100 or EUS_04110 | -
R07464 | 4-methyl-5-(2-phosphonatooxyethyl)thiazole(2-) <=> C15815 + 1-deoxy-D-xylulose 5-phosphate(2-) + L-tyrosine zwitterion | intracellular | - | EUS_11890 | -
citrate hydroxymutase | isocitrate(3-) <=> citrate | intracellular | 4.2.1.3 | EUS_15420 | -
2-oxoglutarate:[dihydrolipoyllysine-residue succinyltransferase]-lipoyllysine 2-oxidoreductase (decarboxylating, acceptor-succinylating) | 2 H(+) + 2-oxoglutarate + Enzyme N6-(lipoyl)lysine <=> CO(2) + [Dihydrolipoyllysine-residue succinyltransferase] S-succinyldihydrolipoyllysine | intracellular | 1.2.4.2 | EUS_05120 or EUS_05130 or EUS_05140 or EUS_05150 | -
pyruvate:NAD+ 2-oxidoreductase (CoA-acetylating) | CoA + pyruvate + NAD(+) <=> NADH(2-) + CO(2) + acetyl-CoA(4-) | intracellular | 1.2.1.-, 1.2.1.51, 1.2.4.1, 1.8.1.4, 2.3.1.12 | EUS_21430 | -
Acetyl-CoA:carbon-dioxide ligase (ADP-forming) | acetyl-CoA(4-) + Carboxybiotin-carboxyl-carrier protein <=> malonyl-CoA(5-) + Holo-[carboxylase] | intracellular | 6.4.1.2 | EUS_26540 or EUS_26560 or EUS_26570 or EUS_26580 | -
biotin-carboxyl-carrier-protein:carbon-dioxide ligase (ADP-forming) | ATP + bicarbonate + Holo-[carboxylase] <=> Carboxybiotin-carboxyl-carrier protein + ADP + phosphate | intracellular | 6.3.4.14 | EUS_26560 or EUS_26540 or EUS_26570 or EUS_26580 | -
2-Oxoglutarate dehydrogenase complex | CoA + 2-oxoglutarate + NAD(+) <=> NADH(2-) + CO(2) + succinyl-CoA(5-) | intracellular | 1.2.1.52, 1.2.4.2, 1.8.1.4, 2.3.1.61 | EUS_05120 or EUS_05130 or EUS_05140 or EUS_05150 | -
RXN-13158.c | NAD(+) + (2R,3S)-3-isopropylmalate(2-) <=> NADH(2-) + CO(2) + 4-methyl-2-oxopentanoate | intracellular | 1.1.1.85 | EUS_00590 | -
L-Histidinol:NAD+ oxidoreductase | 3 H(+) + 2 NADH(2-) + L-histidine zwitterion <=> L-histidinol(1+) + H2O + 2 NAD(+) | intracellular | 1.1.1.23 | EUS_07970 | -
3-isopropylmalate dehydratase | (2S)-2-isopropylmalate(2-) <=> (2R,3S)-3-isopropylmalate(2-) | intracellular | 4.2.1.33 | EUS_00550 | -
BIOMASS_REACTION | glycine + L-tyrosine zwitterion + L-aspartate(1-) + L-lysinium(1+) + L-threonine zwitterion + L-isoleucine zwitterion + L-leucine zwitterion + L-valine zwitterion + L-argininium(1+) + L-asparagine zwitterion + glutamate(1-) + L-glutamine zwitterion + L-proline + L-histidine zwitterion + L-alanine zwitterion + L-serine + L-cysteine zwitterion + L-methionine zwitterion + L-phenylalanine + L-tryptophan zwitterion + AMP + GMP(3-) + CMP + UMP(2-) + dAMP + dGMP(2-) + dCMP(2-) + dTMP + glycogen + ATP => ADP + phosphate + biomass | biomass | - | - | -

Genes: EUS_26560, EUS_26540, EUS_26570, EUS_26580, EUS_26760, EUS_26030, EUS_00530, EUS_00540, EUS_04100, EUS_04110, EUS_11890, EUS_15420, EUS_21430, EUS_05120, EUS_05130, EUS_05140, EUS_05150, EUS_25130, EUS_00590, EUS_00550, EUS_07970